Squalene and cholesterol synthesis in Lactobacillus iners LactinV 03V1 b
Subsystem of AGORA2 Lactobacillus iners LactinV 03V1 b, a genome-scale metabolic model of Lactobacillus iners LactinV 03V1 b, version 2.01. It holds 4 reactions and 7 genes.
Reactions are grouped by the subsystem they have in other AGORA2 strains.

1. Hydroxymethylglutaryl CoA reductase (ir) (HMGCOARxi), EC 1.1.1.88
   2 H+ + Hydroxymethylglutaryl-CoA + 2 NADH → CoA + (R)-mevalonate + 2 NAD+  (cytoplasm)
   Genes: HMPREF9212_RS00135 or WP_006732019.1
   MetaNetX MNXR14942

2. Phosphomevalonate Kinase, Cytosol (PMEVKc)
   (R)-5-phosphonatomevalonate(3-) + ATP → (R)-5-Diphosphomevalonate + ADP  (cytoplasm)
   Genes: WP_006732266.1 or HMPREF9212_RS01685
   MetaNetX MNXR69766

3. Diphosphomevalonate Decarboxylase, Cytosol (DPMVDc)
   (R)-5-Diphosphomevalonate + ATP → ADP + CO2 + Isopentenyl diphosphate + phosphate  (cytoplasm)
   Genes: HMPREF9212_RS01680 or WP_006732275.1
   MetaNetX MNXR68753

4. Isopentenyl-Diphosphate D-Isomerase (IPDDI), EC 5.3.3.2
   Isopentenyl diphosphate ⇌ Dimethylallyl diphosphate  (cytoplasm)
   Genes: HMPREF9212_RS01690
   Rhea 23287; KEGG R01123; MetaNetX MNXR100796

Genes: HMPREF9212_RS01680, WP_006732275.1, HMPREF9212_RS00135, WP_006732019.1, HMPREF9212_RS01690, WP_006732266.1, HMPREF9212_RS01685